Glutamate metabolism in Staphylococcus aureus subsp aureus RN4220
Subsystem of AGORA2 Staphylococcus aureus subsp aureus RN4220, a genome-scale metabolic model of Staphylococcus aureus subsp aureus RN4220, version 2.01. It holds 7 reactions and 8 genes.

reaction | equation | compartment | EC | gene rule | PMID
1-pyrroline-5-carboxylate dehydrogenase | 1-Pyrroline-5-carboxylate + 2 H2O + NAD+ -> L-glutamate + H+ + NADH | cytosol | 1.5.1.12 | GG5_RS0101615 | -
Glutamine Synthetase | ATP + L-glutamate + Ammonium -> ADP + L-glutamine + H+ + phosphate | cytosol | 6.3.1.2 | 561307.5.901_18.peg | -
L-Glutamate:NADP+ oxidoreductase (transaminating) | 2 L-glutamate + NADP+ <-> 2-Oxoglutarate + L-glutamine + H+ + NADPH | cytosol | 1.4.1.13 | GG5_RS0104220 and GG5_RS0104215 | -
D-alanine transaminase | 2-Oxoglutarate + D-alanine <-> D-Glutamate + Pyruvate | cytosol | 2.6.1.21 | GG5_RS0106865 | -
glutamate racemase | D-Glutamate <-> L-glutamate | cytosol | 5.1.1.3 | 561307.5.386.peg | -
glutamate synthase (NADH2) | 2-Oxoglutarate + L-glutamine + H+ + NADH -> 2 L-glutamate + NAD+ | cytosol | 1.4.1.13 | 561307.5.771_1.peg or 561307.5.772_2.peg | -
1-pyrroline-5-carboxylate dehydrogenase | L-Glutamate 5-semialdehyde + H2O + NAD+ -> L-glutamate + 2 H+ + NADH | cytosol | 1.5.1.12 | GG5_RS0101615 | -

Genes: GG5_RS0106865, 561307.5.901_18.peg, GG5_RS0104220, GG5_RS0104215, 561307.5.386.peg, 561307.5.771_1.peg, 561307.5.772_2.peg, GG5_RS0101615